One subsystem of 2014_5_22_model (marichards/methanococcus), a genome-scale metabolic model of an organism or community that the file does not name: 8 reactions and 15 genes.
The model file names no subsystems; reactions are grouped by the subsystem or pathway that their identifiers have in BiGG, VMH, KEGG or MetaCyc, so a group may be only a fragment of its pathway.

1. L-Citrulline:L-aspartate ligase (AMP-forming), EC 6.3.4.5
   ATP + L-Aspartate + Citrulline <-> L-Argininosuccinate + PPi + AMP  (cytosol)
   Genes: mmp0073

2. N-(L-Argininosuccinate) arginie-lyase, EC 4.3.2.1
   L-Argininosuccinate <-> Fumarate + L-Arginine  (cytosol)
   Genes: mmp0013

3. L-Alanine:NAD+ oxidoreductase (deaminating), EC 1.4.1.1
   H2O + L-Alanine + NAD <-> H + NADH + NH3 + Pyruvate  (cytosol)
   Genes: mmp1513

4. L-Glutamate:ammonia ligase (ADP-forming), EC 6.3.1.2
   ATP + NH3 + L-Glutamate -> H + Phosphate + ADP + L-Glutamine  (cytosol)
   Genes: mmp1206

5. L-Glutamine:D-fructose-6-phosphate aminotransferase (hexose, EC 2.6.1.16
   D-fructose-6-phosphate + L-Glutamine <-> L-Glutamate + D-Glucosamine_phosphate  (cytosol)
   Genes: mmp1680

6. L-Aspartate:2-oxoglutarate aminotransferase, EC 2.6.1.1
   L-Aspartate + 2-Oxoglutarate <-> Oxaloacetate + L-Glutamate  (cytosol)
   Genes: (mmp1396 or mmp1216 or mmp1072 or mmp0391 or mmp1527

7. L-Glutamate:NADP+ oxidoreductase (transaminating), EC 1.4.1.13
   NADP + 2 L-Glutamate <-> H + NADPH + L-Glutamine + 2-Oxoglutarate  (cytosol)
   Genes: (mmp0496 or mmp0082 or mmp0081 or mmp0080

8. L-aspartate:L-glutamine amido-ligase (AMP-forming), EC 6.3.5.4
   H2O + ATP + L-Aspartate + L-Glutamine -> PPi + L-Glutamate + AMP + L-Asparagine  (cytosol)
   Genes: mmp0918

Genes: mmp0013, mmp1206, mmp1680, mmp1396, mmp1216, mmp1072, mmp0391, mmp1527, mmp0073, mmp0496, mmp0082, mmp0081, mmp0080, mmp1513, mmp0918

Subsystem: Alanine, aspartate and glutamate metabolism